Path2Models BMID000000141168: genome-scale metabolic model of Acidithiobacillus caldus (strain SM-1)
Generated automatically from KEGG and MetaCyc with the SuBliMinaL Toolbox for the Path2Models project (PMID 24180668). The file also holds 1509 placeholder transport steps without genes, one for each metabolite, which are not listed.

The model has 1467 reactions, 2957 metabolites and 1139 genes. Metabolites by compartment: intracellular 1462, extracellular 1462, biomass 33.
The model assigns no subsystems; reactions are grouped by the KEGG pathway of their KEGG reaction, so a group may be only a fragment of its pathway. Arrows are two-way because the pipeline did not curate directions.

Subsystems (reactions, genes):
- Reactions with no subsystem: 576, 431
- Purine metabolism: 85, 86
- Pyrimidine metabolism: 56, 59
- Fatty acid biosynthesis: 44, 13
- Cysteine and methionine metabolism: 42, 46
- Arginine and proline metabolism: 38, 48
- Glycolysis / Gluconeogenesis: 36, 54
- Pyruvate metabolism: 34, 45
- Amino sugar and nucleotide sugar metabolism: 29, 37
- Phenylalanine, tyrosine and tryptophan biosynthesis: 29, 36
- Aminoacyl-tRNA biosynthesis: 26, 49
- Citrate cycle (TCA cycle): 25, 27
- Ubiquinone and other terpenoid-quinone biosynthesis: 24, 15
- Valine, leucine and isoleucine biosynthesis: 24, 19
- Methane metabolism: 23, 54
- Carbon fixation in photosynthetic organisms: 23, 36
- Glycine, serine and threonine metabolism: 23, 39
- Carbon fixation pathways in prokaryotes: 22, 38
- Alanine, aspartate and glutamate metabolism: 22, 38
- One carbon pool by folate: 22, 17
- Porphyrin and chlorophyll metabolism: 22, 25
- Pentose phosphate pathway: 20, 32
- Glyoxylate and dicarboxylate metabolism: 20, 33
- Pantothenate and CoA biosynthesis: 20, 27
- Nicotinate and nicotinamide metabolism: 20, 16
- Starch and sucrose metabolism: 19, 29
- Glutathione metabolism: 19, 22
- Biotin metabolism: 18, 15
- Glycerophospholipid metabolism: 17, 21
- Folate biosynthesis: 17, 21
- Lysine biosynthesis: 16, 23
- Lipopolysaccharide biosynthesis: 16, 24
- Terpenoid backbone biosynthesis: 16, 18
- Fructose and mannose metabolism: 15, 21
- Nitrogen metabolism: 15, 25
- Vitamin B6 metabolism: 15, 11
- Peptidoglycan biosynthesis: 14, 19
- Tyrosine metabolism: 14, 6
- Valine, leucine and isoleucine degradation: 11, 11
- Thiamine metabolism: 11, 11
- Riboflavin metabolism: 11, 11
- Galactose metabolism: 10, 8
- Propanoate metabolism: 10, 12
- Histidine metabolism: 10, 18
- Phenylalanine metabolism: 8, 8
- Streptomycin biosynthesis: 8, 14
- Biosynthesis of unsaturated fatty acids: 7, 6
- Sulfur metabolism: 7, 7
- Inositol phosphate metabolism: 6, 7
- Butanoate metabolism: 6, 15
- beta-Alanine metabolism: 6, 10
- Chlorocyclohexane and chlorobenzene degradation: 6, 2
- Taurine and hypotaurine metabolism: 6, 8
- Selenocompound metabolism: 6, 5
- D-Glutamine and D-glutamate metabolism: 6, 16
- Glycerolipid metabolism: 6, 11
- Lipoic acid metabolism: 6, 4
- Steroid degradation: 6, 0
- Cyanoamino acid metabolism: 5, 6
- C5-Branched dibasic acid metabolism: 5, 9
- Sesquiterpenoid and triterpenoid biosynthesis: 5, 4
- Benzoate degradation: 5, 3
- Glucosinolate biosynthesis: 4, 3
- Polyketide sugar unit biosynthesis: 4, 8
- Pentose and glucuronate interconversions: 3, 8
- Isoquinoline alkaloid biosynthesis: 3, 3
- Arachidonic acid metabolism: 3, 3
- Toluene degradation: 3, 2
- Steroid biosynthesis: 3, 2
- Tryptophan metabolism: 3, 1
- Xylene degradation: 3, 1
- Biosynthesis of siderophore group nonribosomal peptides: 3, 3
- Styrene degradation: 3, 2
- Flavonoid biosynthesis: 3, 1
- Ascorbate and aldarate metabolism: 2, 5
- Novobiocin biosynthesis: 2, 4
- Tropane, piperidine and pyridine alkaloid biosynthesis: 2, 4
- Fluorobenzoate degradation: 2, 1
- D-Alanine metabolism: 2, 4
- Butirosin and neomycin biosynthesis: 2, 2
- Fatty acid degradation: 2, 4
- Sphingolipid metabolism: 2, 1
- Benzoxazinoid biosynthesis: 1, 3
- Biosynthesis of vancomycin group antibiotics: 1, 2
- Tetracycline biosynthesis: 1, 4
- Aflatoxin biosynthesis: 1, 4
- Carotenoid biosynthesis: 1, 2
- Fatty acid elongation: 1, 1
- Zeatin biosynthesis: 1, 1
- Atrazine degradation: 1, 1
- Penicillin and cephalosporin biosynthesis: 1, 1
- Biosynthesis of ansamycins: 1, 1
- Nitrotoluene degradation: 1, 1
- Polycyclic aromatic hydrocarbon degradation: 1, 0
- Linoleic acid metabolism: 1, 1
- Biosynthesis of type II polyketide products: 1, 1
- Retinol metabolism: 1, 1
- Dioxin degradation: 1, 0

Biomass reaction BIOMASS_REACTION: glycine + L-tyrosine zwitterion + L-aspartate(1-) + L-lysinium(1+) + L-threonine zwitterion + L-isoleucine zwitterion + L-leucine zwitterion + L-valine zwitterion + L-argininium(1+) + L-asparagine zwitterion + glutamate(1-) + L-glutamine zwitterion + L-proline + L-histidine zwitterion + L-alanine zwitterion + L-serine + L-cysteine zwitterion + L-methionine zwitterion + L-phenylalanine + L-tryptophan zwitterion + AMP + GMP(3-) + CMP + UMP(2-) + dAMP + dGMP(2-) + dCMP(2-) + dTMP + glycogen + ATP => ADP + phosphate + biomass